# Metabolic pathways - Chitinophaga sancti (part 5 of 8)
KEGG pathway csac01100
Organism: Chitinophaga sancti (Prokaryotes > Bacteria > Bacteroidota > Chitinophaga)
The steps and any description are KEGG's general ones. This genome's genes are matched to them by orthology.

[UDP-MurNAc biosynthesis, Fru-6P => UDP-MurNAc (module M00995, partly present)]
Step 1: D-Fructose 6-phosphate <=> D-Glucosamine 6-phosphate. L-Glutamine + D-Fructose 6-phosphate <=> L-Glutamate + D-Glucosamine 6-phosphate (R00768, EC 2.6.1.16). Catalysed by glutamine---fructose-6-phosphate transaminase (isomerizing): glmS (SIO70_11395).
Step 2: D-Glucosamine 6-phosphate <=> alpha-D-Glucosamine 1-phosphate. Reaction R02060. No gene is listed for this step.
Step 3: alpha-D-Glucosamine 1-phosphate <=> N-Acetyl-alpha-D-glucosamine 1-phosphate. Reaction R05332. No gene is listed for this step.
Step 4: N-Acetyl-alpha-D-glucosamine 1-phosphate <=> UDP-N-acetyl-alpha-D-glucosamine. Reaction R00416. No gene is listed for this step.
Step 5: UDP-N-acetyl-alpha-D-glucosamine <=> UDP-N-acetyl-3-(1-carboxyvinyl)-D-glucosamine. Phosphoenolpyruvate + UDP-N-acetyl-alpha-D-glucosamine <=> UDP-N-acetyl-3-(1-carboxyvinyl)-D-glucosamine + Orthophosphate (R00660, EC 2.5.1.7). Catalysed by UDP-N-acetylglucosamine 1-carboxyvinyltransferase: murA (SIO70_06220).
Step 6: UDP-N-acetyl-3-(1-carboxyvinyl)-D-glucosamine <=> UDP-N-acetylmuramate. UDP-N-acetylmuramate + NAD+ <=> UDP-N-acetyl-3-(1-carboxyvinyl)-D-glucosamine + NADH + H+ (R03191, EC 1.3.1.98). Catalysed by UDP-N-acetylmuramate dehydrogenase: murB (SIO70_29305). Alternatively: UDP-N-acetylmuramate + NADP+ <=> UDP-N-acetyl-3-(1-carboxyvinyl)-D-glucosamine + NADPH + H+ (R03192, EC 1.3.1.98). Catalysed by UDP-N-acetylmuramate dehydrogenase: murB.

[Phenylalanine biosynthesis, chorismate => phenylpyruvate => phenylalanine (module M00024, partly present)]
Step 1: Chorismate <=> Prephenate (R01715, EC 5.4.99.5). Catalysed by chorismate mutase: SIO70_11080.
Step 2: Prephenate <=> Phenylpyruvate. Prephenate <=> Phenylpyruvate + H2O + CO2 (R01373, EC 4.2.1.51). Catalysed by prephenate dehydratase: SIO70_11065.
Step 3: Phenylpyruvate <=> L-Phenylalanine. L-Phenylalanine + 2-Oxoglutarate <=> Phenylpyruvate + L-Glutamate (R00694, EC 2.6.1.1, 2.6.1.9). Catalysed by aspartate aminotransferase: SIO70_04485, SIO70_09400, SIO70_27590; histidinol-phosphate aminotransferase: SIO70_01130, hisC.

[Tyrosine biosynthesis, chorismate => HPP => tyrosine (module M00025, partly present)]
Step 1: Chorismate <=> Prephenate. Reaction R01715 (SIO70_11080), as in step 1 of module M00024.
Step 2: Prephenate <=> 3-(4-Hydroxyphenyl)pyruvate. Prephenate + NAD+ <=> 3-(4-Hydroxyphenyl)pyruvate + CO2 + NADH + H+ (R01728, EC 1.3.1.12). Catalysed by prephenate dehydrogenase: SIO70_11075.
Step 3: 3-(4-Hydroxyphenyl)pyruvate <=> L-Tyrosine. L-Tyrosine + 2-Oxoglutarate <=> 3-(4-Hydroxyphenyl)pyruvate + L-Glutamate (R00734, EC 2.6.1.1, 2.6.1.9). Catalysed by aspartate aminotransferase: SIO70_04485, SIO70_09400, SIO70_27590; histidinol-phosphate aminotransferase: SIO70_01130, hisC.

[Coenzyme M biosynthesis (module M00358, partly present)]
Step 1: Phosphoenolpyruvate <=> (2R)-O-Phospho-3-sulfolactate. (2R)-O-Phospho-3-sulfolactate <=> Sulfite + Phosphoenolpyruvate (R07476, EC 4.4.1.19). Catalysed by phosphosulfolactate synthase: SIO70_09520, SIO70_16535.
Step 2: (2R)-O-Phospho-3-sulfolactate <=> (2R)-3-Sulfolactate. (2R)-O-Phospho-3-sulfolactate + H2O <=> (2R)-3-Sulfolactate + Orthophosphate (R05789, EC 3.1.3.71). Catalysed by 2-phosphosulfolactate phosphatase: SIO70_04410.
Step 3: (2R)-3-Sulfolactate <=> 3-Sulfopyruvate. (2R)-3-Sulfolactate + NAD+ <=> 3-Sulfopyruvate + NADH + H+ (R07136, EC 1.1.1.337, 1.1.1.37). Catalysed by malate dehydrogenase: mdh; L-2-hydroxycarboxylate dehydrogenase (NAD+): SIO70_31215.
Step 4: 3-Sulfopyruvate <=> Sulfoacetaldehyde. Reaction R05774. No gene is listed for this step.
Step 5: Sulfoacetaldehyde <=> Coenzyme M. Reaction R09153. No gene is listed for this step.

[C1-unit interconversion, prokaryotes (module M00140, partly present)]
Step 1: Tetrahydrofolate <=> 5,10-Methylenetetrahydrofolate. Reaction R00945 (glyA), as in step 1 of module M00346.
Step 2: 5,10-Methylenetetrahydrofolate <=> 5,10-Methenyltetrahydrofolate. 5,10-Methylenetetrahydrofolate + NADP+ <=> 5,10-Methenyltetrahydrofolate + NADPH (R01220, EC 1.5.1.5). Catalysed by methylenetetrahydrofolate dehydrogenase (NADP+) / methenyltetrahydrofolate cyclohydrolase: folD (SIO70_31510).
Step 3: 5,10-Methenyltetrahydrofolate <=> 10-Formyltetrahydrofolate. 5,10-Methenyltetrahydrofolate + H2O <=> 10-Formyltetrahydrofolate + H+ (R01655, EC 3.5.4.9). Catalysed by methylenetetrahydrofolate dehydrogenase (NADP+) / methenyltetrahydrofolate cyclohydrolase: folD.
Step 4: 10-Formyltetrahydrofolate <=> Tetrahydrofolate. Reaction R00943. No gene is listed for this step.

[Propanoyl-CoA metabolism, propanoyl-CoA => succinyl-CoA (module M00741, partly present)]
Step 1: Propanoyl-CoA <=> (S)-Methylmalonyl-CoA. ATP + Propanoyl-CoA + HCO3- <=> ADP + Orthophosphate + (S)-Methylmalonyl-CoA (R01859, EC 6.4.1.3). Catalysed by propionyl-CoA carboxylase beta subunit: SIO70_12695.
Step 2: (S)-Methylmalonyl-CoA <=> (R)-Methylmalonyl-CoA. (R)-Methylmalonyl-CoA <=> (S)-Methylmalonyl-CoA (R02765, EC 5.1.99.1). Catalysed by methylmalonyl-CoA/ethylmalonyl-CoA epimerase: mce (SIO70_02740).
Step 3: (R)-Methylmalonyl-CoA <=> Succinyl-CoA (R00833, EC 5.4.99.2). Catalysed by methylmalonyl-CoA mutase, N-terminal domain: SIO70_27610; methylmalonyl-CoA mutase, C-terminal domain: SIO70_02815.

[Isoleucine biosynthesis, pyruvate => 2-oxobutanoate (module M00535, partly present)]
Step 1: Pyruvate <=> (R)-2-Methylmalate. Reaction R07399. No gene is listed for this step.
Step 2: (R)-2-Methylmalate <=> 2-Methylmaleate. (R)-2-Methylmalate <=> 2-Methylmaleate + H2O (R03896, EC 4.2.1.35). Catalysed by 3-isopropylmalate/(R)-2-methylmalate dehydratase large subunit: leuC; 3-isopropylmalate/(R)-2-methylmalate dehydratase small subunit: leuD.
Step 3: 2-Methylmaleate <=> D-erythro-3-Methylmalate. 2-Methylmaleate + H2O <=> D-erythro-3-Methylmalate (R03898, EC 4.2.1.35). Catalysed by 3-isopropylmalate/(R)-2-methylmalate dehydratase large subunit: leuC; 3-isopropylmalate/(R)-2-methylmalate dehydratase small subunit: leuD.
Step 4: D-erythro-3-Methylmalate <=> 2-Oxobutanoate. 2-Oxobutanoate + CO2 + NADH + H+ <=> D-erythro-3-Methylmalate + NAD+ (R00994, EC 1.1.1.85). Catalysed by 3-isopropylmalate dehydrogenase: leuB.

[Cysteine biosynthesis, methionine => cysteine (module M00609, partly present)]
Step 1: L-Methionine <=> S-Adenosyl-L-methionine. Reaction R00177 (metK), as in step 1 of module M00035.
Step 2: S-Adenosyl-L-methionine <=> S-Adenosyl-L-homocysteine. Reaction R10404. No gene is listed for this step.
Step 3: S-Adenosyl-L-homocysteine <=> S-Ribosyl-L-homocysteine. S-Adenosyl-L-homocysteine + H2O <=> S-Ribosyl-L-homocysteine + Adenine (R00194, EC 3.2.2.9). Catalysed by adenosylhomocysteine nucleosidase: SIO70_18695.
Step 4: S-Ribosyl-L-homocysteine <=> L-Homocysteine. Reaction R01291. No gene is listed for this step.
Step 5: L-Homocysteine <=> L-Cystathionine. Reaction R10305. No gene is listed for this step.
Step 6: L-Cystathionine <=> L-Cysteine. L-Cystathionine + H2O <=> L-Cysteine + Ammonia + 2-Oxobutanoate (R01001, EC 4.4.1.1). Catalysed by cystathionine gamma-lyase / homocysteine desulfhydrase: SIO70_11175.

[Hydroxyproline degradation, trans-4-hydroxy-L-proline => 2-oxoglutarate (module M00948, partly present)]
Step 1: Hydroxyproline <=> cis-4-Hydroxy-D-proline (R03296, EC 5.1.1.8). Catalysed by 4-hydroxyproline epimerase: SIO70_16630.
Step 2: cis-4-Hydroxy-D-proline <=> 1-Pyrroline-4-hydroxy-2-carboxylate. Reaction R11428. No gene is listed for this step.
Step 3: 1-Pyrroline-4-hydroxy-2-carboxylate <=> 2,5-Dioxopentanoate. 1-Pyrroline-4-hydroxy-2-carboxylate + H2O <=> 2,5-Dioxopentanoate + Ammonia (R02280, EC 3.5.4.22). Catalysed by 1-pyrroline-4-hydroxy-2-carboxylate deaminase: SIO70_16565.
Step 4: 2,5-Dioxopentanoate <=> 2-Oxoglutarate. 2,5-Dioxopentanoate + NADP+ + H2O <=> 2-Oxoglutarate + NADPH + H+ (R00264, EC 1.2.1.26, 1.2.1.3). Catalysed by aldehyde dehydrogenase (NAD+): SIO70_01210, SIO70_03700; 2,5-dioxopentanoate dehydrogenase: SIO70_16570.

[Serine biosynthesis, glycerate-3P => serine (module M00020, partly present)]
Step 1: 3-Phospho-D-glycerate <=> 3-Phosphonooxypyruvate. 3-Phospho-D-glycerate + NAD+ <=> 3-Phosphonooxypyruvate + NADH + H+ (R01513, EC 1.1.1.95). Catalysed by D-3-phosphoglycerate dehydrogenase / 2-oxoglutarate reductase: SIO70_07490, serA (SIO70_21395).
Step 2: 3-Phosphonooxypyruvate <=> O-Phospho-L-serine. O-Phospho-L-serine + 2-Oxoglutarate <=> 3-Phosphonooxypyruvate + L-Glutamate (R04173, EC 2.6.1.52). Catalysed by phosphoserine aminotransferase: serC (SIO70_07040).
Step 3: O-Phospho-L-serine <=> L-Serine. Reaction R00582. No gene is listed for this step.

[Polyamine biosynthesis, arginine => agmatine => putrescine => spermidine (module M00133, partly present)]
Step 1: L-Arginine <=> Agmatine. L-Arginine <=> Agmatine + CO2 (R00566, EC 4.1.1.19). Catalysed by arginine decarboxylase: SIO70_27405.
Step 2: Agmatine <=> Putrescine. Agmatine + H2O <=> Putrescine + Urea (R01157, EC 3.5.3.11). Catalysed by agmatinase: SIO70_17615.
Step 3: New starting compound: S-Adenosyl-L-methionine <=> S-Adenosylmethioninamine. Reaction R00178. No gene is listed for this step.
Step 4: S-Adenosylmethioninamine + Putrescine <=> Spermidine. Reaction R01920. No gene is listed for this step.

[GABA biosynthesis, eukaryotes, putrescine => GABA (module M00135, partly present)]
Step 1: Putrescine <=> N-Acetylputrescine. Reaction R01156. No gene is listed for this step.
Step 2: N-Acetylputrescine <=> N4-Acetylaminobutanal. N-Acetylputrescine + H2O + Oxygen <=> N4-Acetylaminobutanal + Ammonia + Hydrogen peroxide (R04025, EC 1.4.3.4). Catalysed by monoamine oxidase: SIO70_01125.
Step 3: N4-Acetylaminobutanal <=> 4-Acetamidobutanoate. N4-Acetylaminobutanal + NAD+ + H2O <=> 4-Acetamidobutanoate + NADH + H+ (R05050, EC 1.2.1.3). Catalysed by aldehyde dehydrogenase (NAD+): SIO70_01210, SIO70_03700.
Step 4: 4-Acetamidobutanoate <=> 4-Aminobutanoate. Reaction R01987. No gene is listed for this step.

[Assimilatory nitrate reduction, nitrate => ammonia (module M00531, partly present)]
Step 1: Nitrate <=> Nitrite. Nitrite + H2O + 2 Oxidized ferredoxin <=> Nitrate + 2 Reduced ferredoxin (R00791, EC 1.7.7.2). Catalysed by ferredoxin-nitrate reductase: SIO70_12865.
Step 2: Nitrite <=> Ammonia. Ammonia + 3 NAD+ + 2 H2O <=> Nitrite + 3 NADH + 3 H+ (R00787, EC 1.7.1.15). Catalysed by nitrite reductase (NADH) large subunit: nirB (SIO70_12885); nitrite reductase (NADH) small subunit: nirD (SIO70_12880).

[Glycogen degradation, glycogen => glucose-6P (module M00855, partly present)]
Step 1: Starch <=> D-Glucose 1-phosphate. Starch + Orthophosphate <=> Amylose + D-Glucose 1-phosphate (R02111, EC 2.4.1.1). Catalysed by glycogen phosphorylase: glgP (SIO70_23250).
Step 2: D-Glucose 1-phosphate <=> D-Glucose 6-phosphate (R08639, EC 5.4.2.2). Catalysed by phosphoglucomutase: SIO70_15010.

[CDP-Abe biosynthesis, Glc-1P => CDP-Abe (module M01030, partly present)]
Step 1: D-Glucose 1-phosphate <=> CDP-glucose. CTP + D-Glucose 1-phosphate <=> Diphosphate + CDP-glucose (R00956, EC 2.7.7.33). Catalysed by glucose-1-phosphate cytidylyltransferase: rfbF (SIO70_06515).
Step 2: CDP-glucose <=> CDP-4-dehydro-6-deoxy-D-glucose. CDP-glucose <=> CDP-4-dehydro-6-deoxy-D-glucose + H2O (R02426, EC 4.2.1.45). Catalysed by CDP-glucose 4,6-dehydratase: rfbG (SIO70_06520).
Step 3: CDP-4-dehydro-6-deoxy-D-glucose <=> CDP-4-dehydro-3,6-dideoxy-D-glucose. Reaction R03391 or R03392. No gene is listed for this step.
Step 4: CDP-4-dehydro-3,6-dideoxy-D-glucose <=> CDP-abequose. Reaction R08711. No gene is listed for this step.

[UDP-GalNAcA biosynthesis, UDP-GlcNAc => UDP-GalNAcA (module M01036, partly present)]
Step 1: UDP-N-acetyl-alpha-D-glucosamine <=> UDP-N-acetyl-2-amino-2-deoxy-D-glucuronate. UDP-N-acetyl-alpha-D-glucosamine + 2 NAD+ + H2O <=> UDP-N-acetyl-2-amino-2-deoxy-D-glucuronate + 2 NADH + 2 H+ (R00421, EC 1.1.1.136). Catalysed by UDP-N-acetyl-D-glucosamine/UDP-N-acetyl-D-galactosamine dehydrogenase: SIO70_18410.
Step 2: UDP-N-acetyl-2-amino-2-deoxy-D-glucuronate <=> UDP-N-acetyl-D-galactosaminuronic acid. Reaction R08706. No gene is listed for this step.
Step 3: From the substrate of step 1: UDP-N-acetyl-alpha-D-glucosamine <=> UDP-N-acetyl-D-galactosamine. Reaction R00418. No gene is listed for this step.
Step 4: UDP-N-acetyl-D-galactosamine <=> UDP-N-acetyl-D-galactosaminuronic acid. UDP-N-acetyl-D-galactosamine + 2 NAD+ + H2O <=> UDP-N-acetyl-D-galactosaminuronic acid + 2 NADH + 2 H+ (R06894, EC 1.1.1.-). Catalysed by UDP-N-acetyl-D-glucosamine/UDP-N-acetyl-D-galactosamine dehydrogenase: SIO70_18410.

[CMP-Leg5Ac7Ac biosynthesis, UDP-BacNAc4NAc => CMP-Leg5Ac7Ac (module M01011, partly present)]
Step 1: UDP-N,N'-diacetylbacillosamine <=> 2,4-Diacetamido-2,4,6-trideoxy-D-mannopyranose. Reaction R10187. No gene is listed for this step.
Step 2: 2,4-Diacetamido-2,4,6-trideoxy-D-mannopyranose <=> N,N'-Diacetyllegionaminate. 2,4-Diacetamido-2,4,6-trideoxy-D-mannopyranose + Phosphoenolpyruvate + H2O <=> N,N'-Diacetyllegionaminate + Orthophosphate (R10304, EC 2.5.1.101). Catalysed by N,N'-diacetyllegionaminate synthase: neuB (SIO70_18305).
Step 3: N,N'-Diacetyllegionaminate <=> CMP-N,N'-diacetyllegionaminate. CTP + N,N'-Diacetyllegionaminate <=> CMP-N,N'-diacetyllegionaminate + Diphosphate (R10182, EC 2.7.7.82). Catalysed by CMP-N,N'-diacetyllegionaminic acid synthase: SIO70_18320.

[Zeaxanthin biosynthesis, lycopene => beta-carotene => zeaxanthin (module M01045, partly present)]
Step 1: Lycopene <=> gamma-Carotene. Reaction R05341. No gene is listed for this step.
Step 2: gamma-Carotene <=> beta-Carotene. Reaction R03824. No gene is listed for this step.
Step 3: beta-Carotene => beta-Cryptoxanthin. beta-Carotene + 2 Reduced ferredoxin + H+ + Oxygen <=> beta-Cryptoxanthin + 2 Oxidized ferredoxin + H2O (R07558, EC 1.14.15.24). Catalysed by beta-carotene 3-hydroxylase: SIO70_29840.
Step 4: beta-Cryptoxanthin => Zeaxanthin. beta-Cryptoxanthin + 2 Reduced ferredoxin + H+ + Oxygen <=> Zeaxanthin + 2 Oxidized ferredoxin + H2O (R07559, EC 1.14.15.24). Catalysed by beta-carotene 3-hydroxylase: SIO70_29840.

[Further reactions]
- 3-Oxopropanoate <=> 3-Hydroxypropanoate. 3-Hydroxypropanoate + NADP+ <=> 3-Oxopropanoate + NADPH + H+ (R09289, EC 1.1.1.-). Catalysed by 3-hydroxy acid dehydrogenase / malonic semialdehyde reductase: SIO70_31565.
- 3-Hydroxypropionyl-CoA <=> Propenoyl-CoA. 3-Hydroxypropionyl-CoA <=> Propenoyl-CoA + H2O (R03045, EC 4.2.1.17). Catalysed by enoyl-CoA hydratase: SIO70_27805.
- Acetaldehyde <=> Acetyl-CoA. Acetaldehyde + CoA + NAD+ <=> Acetyl-CoA + NADH + H+ (R00228, EC 1.2.1.10). Catalysed by acetaldehyde dehydrogenase / alcohol dehydrogenase: adhE (SIO70_19765).
- 3-Oxo-OPC8-CoA <=> OPC6-CoA. OPC6-CoA + Acetyl-CoA <=> CoA + 3-Oxo-OPC8-CoA (R07891, EC 2.3.1.16). Catalysed by acetyl-CoA acyltransferase: SIO70_32490.
- 3-Oxo-OPC6-CoA <=> OPC4-CoA. OPC4-CoA + Acetyl-CoA <=> CoA + 3-Oxo-OPC6-CoA (R07895, EC 2.3.1.16). Catalysed by acetyl-CoA acyltransferase: SIO70_32490.
- 3-Oxo-OPC4-CoA <=> (+)-7-Isojasmonic acid CoA. (+)-7-Isojasmonic acid CoA + Acetyl-CoA <=> CoA + 3-Oxo-OPC4-CoA (R07899, EC 2.3.1.16). Catalysed by acetyl-CoA acyltransferase: SIO70_32490.
- (2S)-Ethylmalonyl-CoA <=> (2R)-Ethylmalonyl-CoA (R09979, EC 5.1.99.1). Catalysed by methylmalonyl-CoA/ethylmalonyl-CoA epimerase: mce.
- 2-Oxoglutarate <=> L-Glutamate. L-Glutamate + NADP+ + H2O <=> 2-Oxoglutarate + Ammonia + NADPH + H+ (R00248, EC 1.4.1.13, 1.4.1.3). Catalysed by glutamate dehydrogenase (NAD(P)+): SIO70_08905; glutamate synthase (NADPH) large chain: gltB (SIO70_05000); glutamate synthase (NADPH) small chain: SIO70_05005.
- D-Erythrose 4-phosphate + Glycerone phosphate <=> Sedoheptulose 1,7-bisphosphate. Sedoheptulose 1,7-bisphosphate <=> Glycerone phosphate + D-Erythrose 4-phosphate (R01829, EC 4.1.2.13). Catalysed by fructose-bisphosphate aldolase, class II: fbaA; fructose-bisphosphate aldolase, class I: SIO70_20345.
- 5'-Methylthioadenosine <=> 5-Methylthio-D-ribose. 5'-Methylthioadenosine + H2O <=> Adenine + 5-Methylthio-D-ribose (R01401, EC 3.2.2.9). Catalysed by adenosylhomocysteine nucleosidase: SIO70_18695.
- 15-cis-Phytoene <=> all-trans-Phytofluene. 15-cis-Phytoene + Acceptor <=> all-trans-Phytofluene + Reduced acceptor (R09692, EC 1.3.99.28, 1.3.99.29, 1.3.99.31). Catalysed by phytoene desaturase: crtI (SIO70_29850).
- all-trans-Phytofluene <=> all-trans-zeta-Carotene. all-trans-Phytofluene + Acceptor <=> all-trans-zeta-Carotene + Reduced acceptor (R04787, EC 1.3.99.28, 1.3.99.29, 1.3.99.31). Catalysed by phytoene desaturase: crtI.
- all-trans-zeta-Carotene <=> all-trans-Neurosporene. all-trans-zeta-Carotene + Reduced acceptor + Oxygen <=> all-trans-Neurosporene + 2 H2O + Acceptor (R04798, EC 1.3.99.26, 1.3.99.28, 1.3.99.31). Catalysed by phytoene desaturase: crtI.
- all-trans-Neurosporene <=> Lycopene. all-trans-Neurosporene + Reduced acceptor + Oxygen <=> Lycopene + Acceptor + 2 H2O (R04800, EC 1.3.99.26, 1.3.99.31). Catalysed by phytoene desaturase: crtI.
- trans-Anhydromevalonate 5-phosphate <=> Isopentenyl phosphate. trans-Anhydromevalonate 5-phosphate <=> Isopentenyl phosphate + CO2 (R12895, EC 4.1.1.126). Catalysed by flavin prenyltransferase: SIO70_12670, SIO70_16100.
- 5-Oxopentanoate <=> Glutarate. 5-Oxopentanoate + NAD+ + H2O <=> Glutarate + NADH + H+ (R02401, EC 1.2.1.20). Catalysed by succinate-semialdehyde dehydrogenase / glutarate-semialdehyde dehydrogenase: SIO70_12530.
- Glutaryl-CoA <=> Crotonoyl-CoA. Glutaryl-CoA + Electron-transferring flavoprotein <=> Crotonoyl-CoA + Reduced electron-transferring flavoprotein + CO2 (R02488, EC 1.3.8.6). Catalysed by glutaryl-CoA dehydrogenase: SIO70_23615, SIO70_28790.
- 1,4-Dihydroxy-2-naphthoyl-CoA <=> 1,4-Dihydroxy-2-naphthoate. 1,4-Dihydroxy-2-naphthoyl-CoA + H2O <=> 1,4-Dihydroxy-2-naphthoate + CoA (R07262, EC 3.1.2.28). Catalysed by 1,4-dihydroxy-2-naphthoyl-CoA hydrolase: SIO70_27435.
- L-2-Aminoadipate 6-semialdehyde <=> L-2-Aminoadipate (R13037). Catalysed by L-aminoadipate-semialdehyde dehydrogenase: SIO70_21745.
- Precorrin 2 <=> Precorrin 3A. S-Adenosyl-L-methionine + Precorrin 2 <=> S-Adenosyl-L-homocysteine + Precorrin 3A + H+ (R03948, EC 2.1.1.130). Catalysed by precorrin-2/cobalt-factor-2 C20-methyltransferase: cobI.
- Precorrin 6X <=> Precorrin 6Y. Precorrin 6Y + NADP+ <=> Precorrin 6X + NADPH + H+ (R05150, EC 1.3.1.54). Catalysed by precorrin-6A/cobalt-precorrin-6A reductase: SIO70_22150.
- Precorrin 6Y <=> Precorrin 8X. 2 S-Adenosyl-L-methionine + Precorrin 6Y <=> 2 S-Adenosyl-L-homocysteine + Precorrin 8X + CO2 (R05149, EC 2.1.1.132). Catalysed by precorrin-6B C5,15-methyltransferase / cobalt-precorrin-6B C5,C15-methyltransferase: cbiE.
- Hydrogenobyrinate <=> Hydrogenobyrinate a,c diamide. Hydrogenobyrinate + 2 L-Glutamine + 2 ATP + 2 H2O <=> Hydrogenobyrinate a,c diamide + 2 Orthophosphate + 2 L-Glutamate + 2 ADP (R05224, EC 6.3.5.9). Catalysed by cobyrinic acid a,c-diamide synthase: SIO70_22090.
- Hydrogenobyrinate a,c diamide <=> Cob(II)yrinate a,c diamide. Hydrogenobyrinate a,c diamide + Cobalt ion + ATP + H2O <=> Cob(II)yrinate a,c diamide + Orthophosphate + ADP + H+ (R05227, EC 6.6.1.2). Catalysed by cobaltochelatase CobN: SIO70_19290, cobN (SIO70_22205).
- 2-Phosphoglycolate <=> Glycolate. 2-Phosphoglycolate + H2O <=> Glycolate + Orthophosphate (R01334, EC 3.1.3.18). Catalysed by phosphoglycolate phosphatase: SIO70_24355.
- Uridine <=> alpha-D-Ribose 1-phosphate. Uridine + Orthophosphate <=> Uracil + alpha-D-Ribose 1-phosphate (R01876, EC 2.4.2.2, 2.4.2.3). Catalysed by uridine phosphorylase: SIO70_18865; purine/pyrimidine-nucleoside phosphorylase: SIO70_23360.
- Demethylmenaquinol <=> Menaquinol. Demethylmenaquinol + S-Adenosyl-L-methionine <=> Menaquinol + S-Adenosyl-L-homocysteine (R09736, EC 2.1.1.163). Catalysed by demethylmenaquinone methyltransferase / 2-methoxy-6-polyprenyl-1,4-benzoquinol methylase: ubiE (SIO70_32285).
- 4-Hydroxybenzoate + all-trans-Polyprenyl diphosphate <=> 4-Hydroxy-3-polyprenylbenzoate. all-trans-Polyprenyl diphosphate + 4-Hydroxybenzoate <=> 4-Hydroxy-3-polyprenylbenzoate + Diphosphate (R05000, EC 2.5.1.39). Catalysed by 4-hydroxybenzoate polyprenyltransferase: SIO70_10900.
- 4-Hydroxy-3-polyprenylbenzoate <=> 2-Polyprenylphenol. 2-Polyprenylphenol + CO2 <=> 4-Hydroxy-3-polyprenylbenzoate (R04985, EC 4.1.1.98). Catalysed by 4-hydroxy-3-polyprenylbenzoate decarboxylase: SIO70_23420; flavin prenyltransferase: SIO70_12670, SIO70_16100.
- 2-Methoxy-6-all-trans-polyprenyl-1,4-benzoquinol <=> 5-Methoxy-2-methyl-3-(all-trans-polyprenyl)benzene-1,4-diol. S-Adenosyl-L-methionine + 2-Methoxy-6-all-trans-polyprenyl-1,4-benzoquinol <=> S-Adenosyl-L-homocysteine + 5-Methoxy-2-methyl-3-(all-trans-polyprenyl)benzene-1,4-diol (R09737, EC 2.1.1.201). Catalysed by demethylmenaquinone methyltransferase / 2-methoxy-6-polyprenyl-1,4-benzoquinol methylase: ubiE.
- UDP-glucose <=> UDP-glucuronate. UDP-glucose + H2O + 2 NAD+ <=> UDP-glucuronate + 2 NADH + 2 H+ (R00286, EC 1.1.1.22). Catalysed by UDPglucose 6-dehydrogenase: SIO70_08855, SIO70_12760.
- D-Xylulose <=> D-Xylulose 5-phosphate. ATP + D-Xylulose <=> ADP + D-Xylulose 5-phosphate (R01639, EC 2.7.1.17). Catalysed by xylulokinase: SIO70_11020.
- (GlcA)2 (GlcNAc)2 (S)2 <=> (GlcA)2 (GlcNAc)1 (S)2. G13038 + H2O <=> G13039 + N-Acetyl-D-glucosamine (R07816, EC 3.2.1.50). Catalysed by alpha-N-acetylglucosaminidase: SIO70_07975, SIO70_24970.
- (Z)-But-2-ene-1,2,3-tricarboxylate <=> (2S,3R)-3-Hydroxybutane-1,2,3-tricarboxylate. (2S,3R)-3-Hydroxybutane-1,2,3-tricarboxylate <=> (Z)-But-2-ene-1,2,3-tricarboxylate + H2O (R04425, EC 4.2.1.99). Catalysed by aconitate hydratase 2 / 2-methylisocitrate dehydratase: SIO70_07780; aconitate hydratase A / 2-methylisocitrate dehydratase: SIO70_11470.
- L-Leucine <=> 4-Methyl-2-oxopentanoate. L-Leucine + 2-Oxoglutarate <=> 4-Methyl-2-oxopentanoate + L-Glutamate (R01090, EC 2.6.1.42). Catalysed by branched-chain amino acid aminotransferase: SIO70_09205, SIO70_10980, SIO70_31670.
- 4-Methyl-2-oxopentanoate + Thiamin diphosphate <=> 3-Methyl-1-hydroxybutyl-ThPP + CO2 (R07601, EC 1.2.4.4). Catalysed by 2-oxoisovalerate dehydrogenase E1 component: SIO70_05340, SIO70_08970.
- 3-Methyl-1-hydroxybutyl-ThPP + Enzyme N6-(lipoyl)lysine <=> [Dihydrolipoyllysine-residue (2-methylpropanoyl)transferase] S-(3-methylbutanoyl)dihydrolipoyllysine + Thiamin diphosphate (R07602, EC 1.2.4.4). Catalysed by 2-oxoisovalerate dehydrogenase E1 component: SIO70_05340, SIO70_08970.
- 3-Methylcrotonyl-CoA <=> 3-Methylglutaconyl-CoA. ATP + 3-Methylcrotonyl-CoA + HCO3- <=> ADP + Orthophosphate + 3-Methylglutaconyl-CoA (R04138, EC 6.4.1.4). Catalysed by 3-methylcrotonyl-CoA carboxylase beta subunit: SIO70_21845.
- (S)-3-Hydroxy-3-methylglutaryl-CoA <=> Acetoacetate. (S)-3-Hydroxy-3-methylglutaryl-CoA <=> Acetyl-CoA + Acetoacetate (R01360, EC 4.1.3.4). Catalysed by hydroxymethylglutaryl-CoA lyase: SIO70_25870.
- L-Galactose <=> L-Galactono-1,4-lactone. L-Galactose + NAD+ <=> L-Galactono-1,4-lactone + NADH + H+ (R07675, EC 1.1.1.122). Catalysed by D-threo-aldose 1-dehydrogenase: SIO70_18980.
- Oxaloacetate <=> L-Aspartate. L-Aspartate + 2-Oxoglutarate <=> Oxaloacetate + L-Glutamate (R00355, EC 2.6.1.1). Catalysed by aspartate aminotransferase: SIO70_04485, SIO70_09400, SIO70_27590.
- Anthraniloyl-CoA <=> 2-Methylquinolin-4-ol. Anthraniloyl-CoA + 2 Malonyl-CoA <=> 2-Methylquinolin-4-ol + 3 CO2 + 3 CoA (R12049, EC 2.3.1.-). Catalysed by acyl carrier protein: SIO70_03300, SIO70_06745, SIO70_08535, SIO70_10685, SIO70_10730, SIO70_24730, SIO70_31090.
- Indoleglycerol phosphate <=> Indole. Indoleglycerol phosphate <=> Indole + D-Glyceraldehyde 3-phosphate (R02340, EC 4.2.1.20). Catalysed by tryptophan synthase alpha chain: trpA; tryptophan synthase beta chain: trpB.
- Nitric oxide <=> Nitrous oxide. 2 Nitric oxide + 2 Ferrocytochrome c + 2 H+ <=> Nitrous oxide + 2 Ferricytochrome c + H2O (R00294, EC 1.7.2.5). Catalysed by nitric oxide reductase subunit B: SIO70_12015.
- Nitrous oxide <=> Nitrogen. Nitrogen + 2 Ferricytochrome c + H2O <=> Nitrous oxide + 2 Ferrocytochrome c + 2 H+ (R02804, EC 1.7.2.4). Catalysed by nitrous-oxide reductase: nosZ (SIO70_14225).
- Acetate <=> Acetyl phosphate. ATP + Acetate <=> ADP + Acetyl phosphate (R00315, EC 2.7.2.1). Catalysed by acetate kinase: SIO70_24940.
- Acetate <=> Acetyl-CoA. ATP + Acetate + CoA <=> AMP + Diphosphate + Acetyl-CoA (R00235, EC 6.2.1.1). Catalysed by acetyl-CoA synthetase: acs (SIO70_05845).
- L-Gulonate <=> L-Gulono-1,4-lactone. L-Gulono-1,4-lactone + H2O <=> L-Gulonate (R02933, EC 3.1.1.17). Catalysed by gluconolactonase: SIO70_22845.
- 5,10-Methylenetetrahydrofolate <=> 5-Methyltetrahydrofolate. 5-Methyltetrahydrofolate + NAD+ <=> 5,10-Methylenetetrahydrofolate + NADH + H+ (R07168, EC 1.5.1.54). Catalysed by methylenetetrahydrofolate reductase (NADH): metF (SIO70_05605).
- 2-Oxo-3-hydroxy-4-phosphobutanoate <=> O-Phospho-4-hydroxy-L-threonine. O-Phospho-4-hydroxy-L-threonine + 2-Oxoglutarate <=> 2-Oxo-3-hydroxy-4-phosphobutanoate + L-Glutamate (R05085, EC 2.6.1.52). Catalysed by phosphoserine aminotransferase: serC.
- 3-Amino-2-oxopropyl phosphate <=> Pyridoxine phosphate. 3-Amino-2-oxopropyl phosphate + 1-Deoxy-D-xylulose 5-phosphate <=> Pyridoxine phosphate + Orthophosphate + 2 H2O (R05838, EC 2.6.99.2). Catalysed by pyridoxine 5-phosphate synthase: SIO70_11565.
- Pyridoxine phosphate <=> Pyridoxal phosphate. Pyridoxine phosphate + Oxygen <=> Hydrogen peroxide + Pyridoxal phosphate (R00278, EC 1.4.3.5). Catalysed by pyridoxamine 5'-phosphate oxidase: pdxH (SIO70_05700).
- D-Galactonate <=> 2-Dehydro-3-deoxy-D-galactonate. D-Galactonate <=> 2-Dehydro-3-deoxy-D-galactonate + H2O (R03033, EC 4.2.1.6). Catalysed by galactonate dehydratase: SIO70_13570.
- D-Glyceraldehyde 3-phosphate <=> 3-Phospho-D-glycerate. D-Glyceraldehyde 3-phosphate + NADP+ + H2O <=> 3-Phospho-D-glycerate + NADPH + H+ (R01058, EC 1.2.1.9). Catalysed by glyceraldehyde-3-phosphate dehydrogenase (NADP+): SIO70_07685.
- O-Phospho-L-serine <=> N-[(2S)-2-Amino-2-carboxyethyl]-L-glutamate. O-Phospho-L-serine + L-Glutamate <=> N-[(2S)-2-Amino-2-carboxyethyl]-L-glutamate + Orthophosphate (R11705, EC 2.5.1.140). Catalysed by N-(2-amino-2-carboxyethyl)-L-glutamate synthase: SIO70_28635.
- Thiamin monophosphate <=> Thiamine. Thiamin monophosphate + H2O <=> Thiamine + Orthophosphate (R02135, EC 3.1.3.1, 3.1.3.100). Catalysed by alkaline phosphatase: SIO70_00050, SIO70_18925, SIO70_30425; ribosome biogenesis GTPase / thiamine phosphate phosphatase: rsgA (SIO70_03600).
- 2-trans,6-trans-Farnesal <=> Farnesoic acid. 2-trans,6-trans-Farnesal + NAD+ + H2O <=> Farnesoic acid + NADH + H+ (R08146, EC 1.2.1.3). Catalysed by aldehyde dehydrogenase (NAD+): SIO70_01210, SIO70_03700.
- L-Threonine <=> 2-Oxobutanoate. L-Threonine <=> 2-Oxobutanoate + Ammonia (R00996, EC 4.3.1.19). Catalysed by threonine dehydratase: ilvA (SIO70_11000).
- (Gal)1 (GlcNAc)2 (S)1 <=> (Gal)1 (GlcNAc)1 (S)1. G13074 + H2O <=> G01391 + N-Acetyl-D-glucosamine (R07809, EC 3.2.1.52). Catalysed by hexosaminidase: SIO70_08705, SIO70_09840, SIO70_10965, SIO70_24480, SIO70_29880.
- (Gal)1 (GlcNAc)2 (S)2 <=> (Gal)1 (GlcNAc)1 (S)1. G13073 + H2O <=> G01391 + N-Acetyl-D-glucosamine 6-sulfate (R07810, EC 3.2.1.52). Catalysed by hexosaminidase: SIO70_08705, SIO70_09840, SIO70_10965, SIO70_24480, SIO70_29880.
- 7,8-Dihydroneopterin 3'-triphosphate <=> 6-Pyruvoyltetrahydropterin. 7,8-Dihydroneopterin 3'-triphosphate <=> 6-Pyruvoyltetrahydropterin + Triphosphate (R04286, EC 4.2.3.12). Catalysed by 6-pyruvoyltetrahydropterin/6-carboxytetrahydropterin synthase: SIO70_13940, SIO70_31650.
- Ammonia <=> L-Glutamine. ATP + L-Glutamate + Ammonia <=> ADP + Orthophosphate + L-Glutamine (R00253, EC 6.3.1.2). Catalysed by glutamine synthetase: SIO70_09475.
- N-Acetylornithine <=> L-Ornithine. N-Acetylornithine + H2O <=> Acetate + L-Ornithine (R00669, EC 3.5.1.16). Catalysed by acetylornithine deacetylase: SIO70_29190.
- L-Arginine <=> L-Ornithine + Urea. L-Arginine + H2O <=> L-Ornithine + Urea (R00551, EC 3.5.3.1). Catalysed by arginase: SIO70_27745.
- Sedoheptulose 7-phosphate <=> D-glycero-beta-D-manno-Heptose 7-phosphate (R05645, EC 5.3.1.28). Catalysed by D-sedoheptulose 7-phosphate isomerase: SIO70_23825.
- D-glycero-beta-D-manno-Heptose 1,7-bisphosphate <=> D-glycero-beta-D-manno-Heptose 1-phosphate. D-glycero-beta-D-manno-Heptose 1,7-bisphosphate + H2O <=> D-glycero-beta-D-manno-Heptose 1-phosphate + Orthophosphate (R05647, EC 3.1.3.82). Catalysed by D-glycero-D-manno-heptose 1,7-bisphosphate phosphatase: SIO70_23815.
- 3-(4-Hydroxyphenyl)pyruvate <=> Homogentisate. 3-(4-Hydroxyphenyl)pyruvate + Oxygen <=> Homogentisate + CO2 (R02521, EC 1.13.11.27). Catalysed by 4-hydroxyphenylpyruvate dioxygenase: hppD (SIO70_17235).
- Homogentisate <=> 4-Maleylacetoacetate. Homogentisate + Oxygen <=> 4-Maleylacetoacetate (R02519, EC 1.13.11.5). Catalysed by homogentisate 1,2-dioxygenase: SIO70_17225.
- 3-Oxopropanoate <=> Acetyl-CoA. 3-Oxopropanoate + CoA + NAD+ <=> Acetyl-CoA + CO2 + NADH + H+ (R00705, EC 1.2.1.18, 1.2.1.27). Catalysed by malonate-semialdehyde dehydrogenase (acetylating) / methylmalonate-semialdehyde dehydrogenase: SIO70_13155.
- 3-Oxopropanoate <=> Acetyl-CoA. 3-Oxopropanoate + CoA + NADP+ <=> Acetyl-CoA + CO2 + NADPH + H+ (R00706, EC 1.2.1.18). Catalysed by malonate-semialdehyde dehydrogenase (acetylating) / methylmalonate-semialdehyde dehydrogenase: SIO70_13155.
- Palmitoyl-CoA <=> 3-Dehydrosphinganine. Palmitoyl-CoA + L-Serine <=> 3-Dehydrosphinganine + CoA + CO2 (R01281, EC 2.3.1.50). Catalysed by serine palmitoyltransferase: SIO70_12940.
- L-Ribulose 5-phosphate <=> D-Xylulose 5-phosphate (R05850, EC 5.1.3.4). Catalysed by L-ribulose-5-phosphate 4-epimerase: araD (SIO70_20695).
- (GalNAc)2 (GlcA)1 (S)1 <=> DWA-2. G13043 + H2O <=> DWA-2 + N-Acetylgalactosamine (R07824, EC 3.2.1.35). Catalysed by hyaluronoglucosaminidase: SIO70_16395.
- L-Serine <=> Pyruvate. L-Serine <=> Pyruvate + Ammonia (R00220, EC 4.3.1.17, 4.3.1.19). Catalysed by L-serine dehydratase: SIO70_27495; threonine dehydratase: ilvA.
- 3-Aminopropanal <=> beta-Alanine. 3-Aminopropanal + NAD+ + H2O <=> beta-Alanine + NADH + H+ (R00904, EC 1.2.1.3). Catalysed by aldehyde dehydrogenase (NAD+): SIO70_01210, SIO70_03700.
- 8-Amino-7-(carboxyamino)nonanoate <=> Dethiobiotin. 8-Amino-7-(carboxyamino)nonanoate + ATP <=> Dethiobiotin + ADP + Orthophosphate (R12934, EC 6.3.3.3). Catalysed by dethiobiotin synthetase: bioD.
- L-Glutamate + L-Cysteine <=> gamma-L-Glutamyl-L-cysteine. ATP + L-Glutamate + L-Cysteine <=> ADP + Orthophosphate + gamma-L-Glutamyl-L-cysteine (R00894, EC 6.3.2.2). Catalysed by glutamate---cysteine ligase / carboxylate-amine ligase: SIO70_14770.
- L-Histidine <=> Hercynine. L-Histidine + 3 S-Adenosyl-L-methionine + H+ <=> Hercynine + 3 S-Adenosyl-L-homocysteine (R01169, EC 2.1.1.44). Catalysed by L-histidine Nalpha-methyltransferase: SIO70_17895.
- UDP-2-acetamido-2-deoxy-alpha-D-ribo-hex-3-uluronate <=> UDP-2-acetamido-3-amino-2,3-dideoxy-alpha-D-glucuronate. UDP-2-acetamido-2-deoxy-alpha-D-ribo-hex-3-uluronate + L-Glutamate <=> UDP-2-acetamido-3-amino-2,3-dideoxy-alpha-D-glucuronate + 2-Oxoglutarate (R10141, EC 2.6.1.98). Catalysed by UDP-2-acetamido-2-deoxy-ribo-hexuluronate aminotransferase: SIO70_08860.
- 1D-myo-Inositol 3-phosphate <=> myo-Inositol. 1D-myo-Inositol 3-phosphate + H2O <=> myo-Inositol + Orthophosphate (R01187, EC 3.1.3.25). Catalysed by myo-inositol-1(or 4)-monophosphatase: SIO70_06285.
- L-Tyrosine <=> 3,4-Dihydroxy-L-phenylalanine. L-Tyrosine + Oxygen <=> 3,4-Dihydroxy-L-phenylalanine + H2O (R00731, EC 1.14.18.1). Catalysed by tyrosinase: SIO70_23045.
